YL45 (AGStecher/OMM12-Resource): LNT-DEGRADATION
Organism: Turicimonas muris
7 reactions and 1 gene.

- H2O [cytosol] + ATP [cytosol] + LACT [extracellular space] -> Phosphate [cytosol] + H+ [cytosol] + ADP [cytosol] + LACT [cytosol]. ATP phosphohydrolase (disaccharide-importing) (EC 3.6.3.18, 7.5.2.2), encoded by QQQ95675_1.
- H2O [cytosol] + ATP [cytosol] + Amylotriose [extracellular space] -> Phosphate [cytosol] + H+ [cytosol] + ADP [cytosol] + Amylotriose [cytosol]. ATP phosphohydrolase (disaccharide-importing) (EC 3.6.3.18, 7.5.2.2), encoded by QQQ95675_1. MetaNetX MNXR101358.
- H2O [cytosol] + ATP [cytosol] + Maltoheptaose [extracellular space] -> Phosphate [cytosol] + H+ [cytosol] + ADP [cytosol] + Maltoheptaose [cytosol]. ATP phosphohydrolase (disaccharide-importing) (EC 3.6.3.18, 7.5.2.2), encoded by QQQ95675_1.
- H2O [cytosol] + ATP [cytosol] + TRHL [extracellular space] -> Phosphate [cytosol] + H+ [cytosol] + ADP [cytosol] + TRHL [cytosol]. ATP phosphohydrolase (disaccharide-importing) (EC 3.6.3.18), encoded by QQQ95675_1.
- H2O [cytosol] + ATP [cytosol] + Stachyose [extracellular space] -> Phosphate [cytosol] + H+ [cytosol] + ADP [cytosol] + Stachyose [cytosol]. ATP phosphohydrolase (disaccharide-importing) (EC 3.6.3.18, 7.5.2.2), encoded by QQQ95675_1.
- H2O [cytosol] + ATP [cytosol] + beta-Lactose [extracellular space] -> Phosphate [cytosol] + H+ [cytosol] + ADP [cytosol] + beta-Lactose [cytosol]. ATP phosphohydrolase (lbeta-lactose importing) (EC 3.6.3.18, 7.5.2.2), encoded by QQQ95675_1.
- H2O [cytosol] + ATP [cytosol] + Lacto-N-biose [extracellular space] -> Phosphate [cytosol] + H+ [cytosol] + ADP [cytosol] + Lacto-N-biose [cytosol]. Lacto-N-biose ABC transporter (EC 3.6.3.18, 7.5.2.2), encoded by QQQ95675_1.